3-chlorocatechol degradation I (ortho) in an organism or community that the file does not name
Subsystem of BV (cumbof/muODE), a genome-scale metabolic model of an organism or community that the file does not name. It holds 3 reactions and 1 gene.

1. 3-oxoadipate:NAD+ oxidoreductase, EC 1.3.1.32
   H+ + NADH + Maleylacetate => NAD + 3-Oxoadipate  (cytosol)
   Genes: CP000139_1_1821

2. 3-oxoadipate:NADP+ oxidoreductase, EC 1.3.1.32
   H+ + NADPH + Maleylacetate => NADP + 3-Oxoadipate  (cytosol)
   Genes: CP000139_1_1821

3. maleylacetate reductase, EC 1.3.1.32
   H+ + NADH + 5-Methylmaleylacetate => NAD + 2-Methyl-3-oxoadipate  (cytosol)
   Genes: CP000139_1_1821